Macromolecule biosynthesis in Listeria monocytogenes (part 42 of 76)
Subsystem of Listeria_monocytogenes_FSL_J1-194_SEED_model (yw595/SEED), a genome-scale metabolic model of Listeria monocytogenes. It holds 3 reactions and 139 genes.

reaction | equation | compartment | EC | gene rule | PMID
(continued) peg.3261 and peg.3543 and peg.2843 and peg.1779 and peg.2918 and peg.2917 and peg.2075 and peg.2953 and peg.3360 and peg.2921 and peg.2890 and peg.1795 and peg.2911 and peg.2916 and peg.1748 and peg.2908 and peg.1420 and peg.1441 and peg.1482 and peg.1750 and peg.1194 and peg.2920 and peg.2927 and peg.1387 and peg.1360 and peg.1549 and peg.3267 and peg.3545 and peg.1783 and peg.2928 and peg.2903 and peg.1202 and peg.2899 and peg.1900 and peg.1466) or (peg.3422 and peg.2910 and peg.2909 and peg.2925 and peg.2915 and peg.3530 and peg.2913 and peg.2924 and peg.2923 and peg.2825 and peg.1918 and peg.1493 and peg.2384 and peg.1032 and peg.1468 and peg.2952 and peg.1636 and peg.1630 and peg.2919 and peg.1375 and peg.2901 and peg.1031 and peg.1551 and peg.1749 and peg.3412 and peg.2907 and peg.1829 and peg.1440 and peg.3194 and peg.2922 and peg.2889 and peg.3544 and peg.1821 and peg.1780 and peg.3063 and peg.2902 and peg.2926 and peg.1174 and peg.1362 and peg.3259 and peg.3261 and peg.3543 and peg.2843 and peg.1779 and peg.2918 and peg.2917 and peg.2075 and peg.2953 and peg.3360 and peg.2921 and peg.2890 and peg.1795 and peg.2911 and peg.2916 and peg.1748 and peg.2908 and peg.1420 and peg.1441 and peg.1482 and peg.1750 and peg.1194 and peg.2920 and peg.2927 and peg.1387 and peg.1360 and peg.1549 and peg.3267 and peg.3545 and peg.1783 and peg.2928 and peg.2903 and peg.1202 and peg.2899 and peg.1900 and peg.1466) or (peg.3422 and peg.2910 and peg.2909 and peg.2925 and peg.2915 and peg.3530 and peg.2912 and peg.2924 and peg.2923 and peg.2825 and peg.1918 and peg.1494 and peg.2384 and peg.1032 and peg.1468 and peg.2952 and peg.1636 and peg.1630 and peg.2919 and peg.1375 and peg.2901 and peg.1031 and peg.1551 and peg.1749 and peg.3412 and peg.2907 and peg.1829 and peg.1440 and peg.3194 and peg.2922 and peg.2889 and peg.3544 and peg.1821 and peg.1780 and peg.3063 and peg.2902 and peg.2926 and peg.1174 and peg.1362 and peg.3259 and peg.3261 and peg.3543 and peg.2843 and peg.1779 and peg.2918 and peg.2917 and peg.2075 and peg.2953 and peg.3360 and peg.2921 and peg.2890 and peg.1795 and peg.2911 and peg.2916 and peg.1748 and peg.2908 and peg.1420 and peg.1441 and peg.1482 and peg.1750 and peg.1194 and peg.2920 and peg.2927 and peg.1387 and peg.1360 and peg.1549 and peg.3267 and peg.3545 and peg.1783 and peg.2928 and peg.2903 and peg.1202 and peg.2899 and peg.1900 and peg.1466) or (peg.3422 and peg.2910 and peg.2909 and peg.2925 and peg.2915 and peg.3530 and peg.2913 and peg.2924 and peg.2923 and peg.2825 and peg.1918 and peg.1494 and peg.2384 and peg.1032 and peg.1468 and peg.2952 and peg.1636 and peg.1630 and peg.2919 and peg.1375 and peg.2901 and peg.1031 and peg.1551 and peg.1749 and peg.3412 and peg.2907 and peg.1829 and peg.1440 and peg.3194 and peg.2922 and peg.2889 and peg.3544 and peg.1821 and peg.1780 and peg.3063 and peg.2902 and peg.2926 and peg.1174 and peg.1362 and peg.3259 and peg.3261 and peg.3543 and peg.2843 and peg.1779 and peg.2918 and peg.2917 and peg.2075 and peg.2953 and peg.3360 and peg.2921 and peg.2890 and peg.1795 and peg.2911 and peg.2916 and peg.1748 and peg.2908 and peg.1420 and peg.1441 and peg.1482 and peg.1750 and peg.1194 and peg.2920 and peg.2927 and peg.1387 and peg.1360 and peg.1549 and peg.3267 and peg.3545 and peg.1783 and peg.2928 and peg.2903 and peg.1202 and peg.2899 and peg.1900 and peg.1466) or (peg.3422 and peg.2910 and peg.2909 and peg.2925 and peg.2915 and peg.3530 and peg.2912 and peg.2924 and peg.2923 and peg.2825 and peg.1918 and peg.1493 and peg.2385 and peg.1032 and peg.1468 and peg.2952 and peg.1635 and peg.1629 and peg.2919 and peg.1375 and peg.2901 and peg.1031 and peg.1551 and peg.1749 and peg.3412 and peg.2907 and peg.1829 and peg.1440 and peg.3194 and peg.2922 and peg.2889 and peg.3544 and peg.1821 and peg.1780 and peg.3063 and peg.2902 and peg.2926 and peg.1173 and peg.1362 and peg.3259 and peg.3261 and peg.2842 and peg.2918 and peg.2917 and peg.2075 and peg.2953 and peg.3360 and peg.2921 and peg.2890 and peg.1795 and peg.2911 and peg.2916 and peg.1747 and peg.2908 and peg.1421 and peg.1441 and peg.1482 and peg.1750 and peg.1194 and peg.2920 and peg.2927 and peg.1387 and peg.1360 and peg.1549 and peg.3267 and peg.3545 and peg.1783 and peg.2928 and peg.2903 and peg.1202 and peg.2899 and peg.1900 and peg.1466) or (peg.3422 and peg.2910 and peg.2909 and peg.2925 and peg.2915 and peg.3530 and peg.2913 and peg.2924 and peg.2923 and peg.2825 and peg.1918 and peg.1493 and peg.2385 and peg.1032 and peg.1468 and peg.2952 and peg.1635 and peg.1629 and peg.2919 and peg.1375 and peg.2901 and peg.1031 and peg.1551 and peg.1749 and peg.3412 and peg.2907 and peg.1829 and peg.1440 and peg.3194 and peg.2922 and peg.2889 and peg.3544 and peg.1821 and peg.1780 and peg.3063 and peg.2902 and peg.2926 and peg.1173 and peg.1362 and peg.3259 and peg.3261 and peg.2842 and peg.2918 and peg.2917 and peg.2075 and peg.2953 and peg.3360 and peg.2921 and peg.2890 and peg.1795 and peg.2911 and peg.2916 and peg.1747 and peg.2908 and peg.1421 and peg.1441 and peg.1482 and peg.1750 and peg.1194 and peg.2920 and peg.2927 and peg.1387 and peg.1360 and peg.1549 and peg.3267 and peg.3545 and peg.1783 and peg.2928 and peg.2903 and peg.1202 and peg.2899 and peg.1900 and peg.1466) or (peg.3422 and peg.2910 and peg.2909 and peg.2925 and peg.2915 and peg.3530 and peg.2912 and peg.2924 and peg.2923 and peg.2825 and peg.1918 and peg.1494 and peg.2385 and peg.1032 and peg.1468 and peg.2952 and peg.1635 and peg.1629 and peg.2919 and peg.1375 and peg.2901 and peg.1031 and peg.1551 and peg.1749 and peg.3412 and peg.2907 and peg.1829 and peg.1440 and peg.3194 and peg.2922 and peg.2889 and peg.3544 and peg.1821 and peg.1780 and peg.3063 and peg.2902 and peg.2926 and peg.1173 and peg.1362 and peg.3259 and peg.3261 and peg.2842 and peg.2918 and peg.2917 and peg.2075 and peg.2953 and peg.3360 and peg.2921 and peg.2890 and peg.1795 and peg.2911 and peg.2916 and peg.1747 and peg.2908 and peg.1421 and peg.1441 and peg.1482 and peg.1750 and peg.1194 and peg.2920 and peg.2927 and peg.1387 and peg.1360 and peg.1549 and peg.3267 and peg.3545 and peg.1783 and peg.2928 and peg.2903 and peg.1202 and peg.2899 and peg.1900 and peg.1466) or (peg.3422 and peg.2910 and peg.2909 and peg.2925 and peg.2915 and peg.3530 and peg.2913 and peg.2924 and peg.2923 and peg.2825 and peg.1918 and peg.1494 and peg.2385 and peg.1032 and peg.1468 and peg.2952 and peg.1635 and peg.1629 and peg.2919 and peg.1375 and peg.2901 and peg.1031 and peg.1551 and peg.1749 and peg.3412 and peg.2907 and peg.1829 and peg.1440 and peg.3194 and peg.2922 and peg.2889 and peg.3544 and peg.1821 and peg.1780 and peg.3063 and peg.2902 and peg.2926 and peg.1173 and peg.1362 and peg.3259 and peg.3261 and peg.2842 and peg.2918 and peg.2917 and peg.2075 and peg.2953 and peg.3360 and peg.2921 and peg.2890 and peg.1795 and peg.2911 and peg.2916 and peg.1747 and peg.2908 and peg.1421 and peg.1441 and peg.1482 and peg.1750 and peg.1194 and peg.2920 and peg.2927 and peg.1387 and peg.1360 and peg.1549 and peg.3267 and peg.3545 and peg.1783 and peg.2928 and peg.2903 and peg.1202 and peg.2899 and peg.1900 and peg.1466) or (peg.3422 and peg.2910 and peg.2909 and peg.2925 and peg.2915 and peg.3530 and peg.2912 and peg.2924 and peg.2923 and peg.2825 and peg.1918 and peg.1493 and peg.2384 and peg.1032 and peg.1468 and peg.2952 and peg.1635 and peg.1629 and peg.2919 and peg.1375 and peg.2901 and peg.1031 and peg.1551 and peg.1749 and peg.3412 and peg.2907 and peg.1829 and peg.1440 and peg.3194 and peg.2922 and peg.2889 and peg.3544 and peg.1821 and peg.1780 and peg.3063 and peg.2902 and peg.2926 and peg.1173 and peg.1362 and peg.3259 and peg.3261 and peg.2842 and peg.2918 and peg.2917 and peg.2075 and peg.2953 and peg.3360 and peg.2921 and peg.2890 and peg.1795 and peg.2911 and peg.2916 and peg.1747 and peg.2908 and peg.1421 and peg.1441 and peg.1482 and peg.1750 and peg.1194 and peg.2920 and peg.2927 and peg.1387 and peg.1360 and peg.1549 and peg.3267 and peg.3545 and peg.1783 and peg.2928 and peg.2903 and peg.1202 and peg.2899 and peg.1900 and peg.1466) or (peg.3422 and peg.2910 and peg.2909 and peg.2925 and peg.2915 and peg.3530 and peg.2913 and peg.2924 and peg.2923 and peg.2825 and peg.1918 and peg.1493 and peg.2384 and peg.1032 and peg.1468 and peg.2952 and peg.1635 and peg.1629 and peg.2919 and peg.1375 and peg.2901 and peg.1031 and peg.1551 and peg.1749 and peg.3412 and peg.2907 and peg.1829 and peg.1440 and peg.3194 and peg.2922 and peg.2889 and peg.3544 and peg.1821 and peg.1780 and peg.3063 and peg.2902 and peg.2926 and peg.1173 and peg.1362 and peg.3259 and peg.3261 and peg.2842 and peg.2918 and peg.2917 and peg.2075 and peg.2953 and peg.3360 and peg.2921 and peg.2890 and peg.1795 and peg.2911 and peg.2916 and peg.1747 and peg.2908 and peg.1421 and peg.1441 and peg.1482 and peg.1750 and peg.1194 and peg.2920 and peg.2927 and peg.1387 and peg.1360 and peg.1549 and peg.3267 and peg.3545 and peg.1783 and peg.2928 and peg.2903 and peg.1202 and peg.2899 and peg.1900 and peg.1466) or (peg.3422 and peg.2910 and peg.2909 and peg.2925 and peg.2915 and peg.3530 and peg.2912 and peg.2924 and peg.2923 and peg.2825 and peg.1918 and peg.1494 and peg.2384 and peg.1032 and peg.1468 and peg.2952 and peg.1635 and peg.1629 and peg.2919 and peg.1375 and peg.2901 and peg.1031 and peg.1551 and peg.1749 and peg.3412 and peg.2907 and peg.1829 and peg.1440 and peg.3194 and peg.2922 and peg.2889 and peg.3544 and peg.1821 and peg.1780 and peg.3063 and peg.2902 and peg.2926 and peg.1173 and peg.1362 and peg.3259 and peg.3261 and peg.2842 and peg.2918 and peg.2917 and peg.2075 and peg.2953 and peg.3360 and peg.2921 and peg.2890 and peg.1795 and peg.2911 and peg.2916 and peg.1747 and peg.2908 and peg.1421 and peg.1441 and peg.1482 and peg.1750 and peg.1194 and peg.2920 and peg.2927 and peg.1387 and peg.1360 and peg.1549 and peg.3267 and peg.3545 and peg.1783 and peg.2928 and peg.2903 and peg.1202 and peg.2899 and peg.1900 and peg.1466) or (peg.3422 and peg.2910 and peg.2909 and peg.2925 and peg.2915 and peg.3530 and peg.2913 and peg.2924 and peg.2923 and peg.2825 and peg.1918 and peg.1494 and peg.2384 and peg.1032 and peg.1468 and peg.2952 and peg.1635 and peg.1629 and peg.2919 and peg.1375 and peg.2901 and peg.1031 and peg.1551 and peg.1749 and peg.3412 and peg.2907 and peg.1829 and peg.1440 and peg.3194 and peg.2922 and peg.2889 and peg.3544 and peg.1821 and peg.1780 and peg.3063 and peg.2902 and peg.2926 and peg.1173 and peg.1362 and peg.3259 and peg.3261 and peg.2842 and peg.2918 and peg.2917 and peg.2075 and peg.2953 and peg.3360 and peg.2921 and peg.2890 and peg.1795 and peg.2911 and peg.2916 and peg.1747 and peg.2908 and peg.1421 and peg.1441 and peg.1482 and peg.1750 and peg.1194 and peg.2920 and peg.2927 and peg.1387 and peg.1360 and peg.1549 and peg.3267 and peg.3545 and peg.1783 and peg.2928 and peg.2903 and peg.1202 and peg.2899 and peg.1900 and peg.1466) or (peg.3422 and peg.2910 and peg.2909 and peg.2925 and peg.2915 and peg.3530 and peg.2912 and peg.2924 and peg.2923 and peg.2825 and peg.1918 and peg.1493 and peg.2385 and peg.1032 and peg.1468 and peg.2952 and peg.1636 and peg.1629 and peg.2919 and peg.1375 and peg.2901 and peg.1031 and peg.1551 and peg.1749 and peg.3412 and peg.2907 and peg.1829 and peg.1440 and peg.3194 and peg.2922 and peg.2889 and peg.3544 and peg.1821 and peg.1780 and peg.3063 and peg.2902 and peg.2926 and peg.1173 and peg.1362 and peg.3259 and peg.3261 and peg.2842 and peg.2918 and peg.2917 and peg.2075 and peg.2953 and peg.3360 and peg.2921 and peg.2890 and peg.1795 and peg.2911 and peg.2916 and peg.1747 and peg.2908 and peg.1421 and peg.1441 and peg.1482 and peg.1750 and peg.1194 and peg.2920 and peg.2927 and peg.1387 and peg.1360 and peg.1549 and peg.3267 and peg.3545 and peg.1783 and peg.2928 and peg.2903 and peg.1202 and peg.2899 and peg.1900 and peg.1466) or (peg.3422 and peg.2910 and peg.2909 and peg.2925 and peg.2915 and peg.3530 and peg.2913 and peg.2924 and peg.2923 and peg.2825 and peg.1918 and peg.1493 and peg.2385 and peg.1032 and peg.1468 and peg.2952 and peg.1636 and peg.1629 and peg.2919 and peg.1375 and peg.2901 and peg.1031 and peg.1551 and peg.1749 and peg.3412 and peg.2907 and peg.1829 and peg.1440 and peg.3194 and peg.2922 and peg.2889 and peg.3544 and peg.1821 and peg.1780 and peg.3063 and peg.2902 and peg.2926 and peg.1173 and peg.1362 and peg.3259 and peg.3261 and peg.2842 and peg.2918 and peg.2917 and peg.2075 and peg.2953 and peg.3360 and peg.2921 and peg.2890 and peg.1795 and peg.2911 and peg.2916 and peg.1747 and peg.2908 and peg.1421 and peg.1441 and peg.1482 and peg.1750 and peg.1194 and peg.2920 and peg.2927 and peg.1387 and peg.1360 and peg.1549 and peg.3267 and peg.3545 and peg.1783 and peg.2928 and peg.2903 and peg.1202 and peg.2899 and peg.1900 and peg.1466) or (peg.3422 and peg.2910 and peg.2909 and peg.2925 and peg.2915 and peg.3530 and peg.2912 and peg.2924 and peg.2923 and peg.2825 and peg.1918 and peg.1494 and peg.2385 and peg.1032 and peg.1468 and peg.2952 and peg.1636 and peg.1629 and peg.2919 and peg.1375 and peg.2901 and peg.1031 and peg.1551 and peg.1749 and peg.3412 and peg.2907 and peg.1829 and peg.1440 and peg.3194 and peg.2922 and peg.2889 and peg.3544 and peg.1821 and peg.1780 and peg.3063 and peg.2902 and peg.2926 and peg.1173 and peg.1362 and peg.3259 and peg.3261 and peg.2842 and peg.2918 and peg.2917 and peg.2075 and peg.2953 and peg.3360 and peg.2921 and peg.2890 and peg.1795 and peg.2911 and peg.2916 and peg.1747 and peg.2908 and peg.1421 and peg.1441 and peg.1482 and peg.1750 and peg.1194 and peg.2920 and peg.2927 and peg.1387 and peg.1360 and peg.1549 and peg.3267 and peg.3545 and peg.1783 and peg.2928 and peg.2903 and peg.1202 and peg.2899 and peg.1900 and peg.1466) or (peg.3422 and peg.2910 and peg.2909 and peg.2925 and peg.2915 and peg.3530 and peg.2913 and peg.2924 and peg.2923 and peg.2825 and peg.1918 and peg.1494 and peg.2385 and peg.1032 and peg.1468 and peg.2952 and peg.1636 and peg.1629 and peg.2919 and peg.1375 and peg.2901 and peg.1031 and peg.1551 and peg.1749 and peg.3412 and peg.2907 and peg.1829 and peg.1440 and peg.3194 and peg.2922 and peg.2889 and peg.3544 and peg.1821 and peg.1780 and peg.3063 and peg.2902 and peg.2926 and peg.1173 and peg.1362 and peg.3259 and peg.3261 and peg.2842 and peg.2918 and peg.2917 and peg.2075 and peg.2953 and peg.3360 and peg.2921 and peg.2890 and peg.1795 and peg.2911 and peg.2916 and peg.1747 and peg.2908 and peg.1421 and peg.1441 and peg.1482 and peg.1750 and peg.1194 and peg.2920 and peg.2927 and peg.1387 and peg.1360 and peg.1549 and peg.3267 and peg.3545 and peg.1783 and peg.2928 and peg.2903 and peg.1202 and peg.2899 and peg.1900 and peg.1466) or (peg.3422 and peg.2910 and peg.2909 and peg.2925 and peg.2915 and peg.3530 and peg.2912 and peg.2924 and peg.2923 and peg.2825 and peg.1918 and peg.1493 and peg.2384 and peg.1032 and peg.1468 and peg.2952 and peg.1636 and peg.1629 and peg.2919 and peg.1375 and peg.2901 and peg.1031 and peg.1551 and peg.1749 and peg.3412 and peg.2907 and peg.1829 and peg.1440 and peg.3194 and peg.2922 and peg.2889 and peg.3544 and peg.1821 and peg.1780 and peg.3063 and peg.2902 and peg.2926 and peg.1173 and peg.1362 and peg.3259 and peg.3261 and peg.2842 and peg.2918 and peg.2917 and peg.2075 and peg.2953 and peg.3360 and peg.2921 and peg.2890 and peg.1795 and peg.2911 and peg.2916 and peg.1747 and peg.2908 and peg.1421 and peg.1441 and peg.1482 and peg.1750 and peg.1194 and peg.2920 and peg.2927 and peg.1387 and peg.1360 and peg.1549 and peg.3267 and peg.3545 and peg.1783 and peg.2928 and peg.2903 and peg.1202 and peg.2899 and peg.1900 and peg.1466) or (peg.3422 and peg.2910 and peg.2909 and peg.2925 and peg.2915 and peg.3530 and peg.2913 and peg.2924 and peg.2923 and peg.2825 and peg.1918 and peg.1493 and peg.2384 and peg.1032 and peg.1468 and peg.2952 and peg.1636 and peg.1629 and peg.2919 and peg.1375 and peg.2901 and peg.1031 and peg.1551 and peg.1749 and peg.3412 and peg.2907 and peg.1829 and peg.1440 and peg.3194 and peg.2922 and peg.2889 and peg.3544 and peg.1821 and peg.1780 and peg.3063 and peg.2902 and peg.2926 and peg.1173 and peg.1362 and peg.3259 and peg.3261 and peg.2842 and peg.2918 and peg.2917 and peg.2075 and peg.2953 and peg.3360 and peg.2921 and peg.2890 and peg.1795 and peg.2911 and peg.2916 and peg.1747 and peg.2908 and peg.1421 and peg.1441 and peg.1482 and peg.1750 and peg.1194 and peg.2920 and peg.2927 and peg.1387 and peg.1360 and peg.1549 and peg.3267 and peg.3545 and peg.1783 and peg.2928 and peg.2903 and peg.1202 and peg.2899 and peg.1900 and peg.1466) or (peg.3422 and peg.2910 and peg.2909 and peg.2925 and peg.2915 and peg.3530 and peg.2912 and peg.2924 and peg.2923 and peg.2825 and peg.1918 and peg.1494 and peg.2384 and peg.1032 and peg.1468 and peg.2952 and peg.1636 and peg.1629 and peg.2919 and peg.1375 and peg.2901 and peg.1031 and peg.1551 and peg.1749 and peg.3412 and peg.2907 and peg.1829 and peg.1440 and peg.3194 and peg.2922 and peg.2889 and peg.3544 and peg.1821 and peg.1780 and peg.3063 and peg.2902 and peg.2926 and peg.1173 and peg.1362 and peg.3259 and peg.3261 and peg.2842 and peg.2918 and peg.2917 and peg.2075 and peg.2953 and peg.3360 and peg.2921 and peg.2890 and peg.1795 and peg.2911 and peg.2916 and peg.1747 and peg.2908 and peg.1421 and peg.1441 and peg.1482 and peg.1750 and peg.1194 and peg.2920 and peg.2927 and peg.1387 and peg.1360 and peg.1549 and peg.3267 and peg.3545 and peg.1783 and peg.2928 and peg.2903 and peg.1202 and peg.2899 and peg.1900 and peg.1466) or (peg.3422 and peg.2910 and peg.2909 and peg.2925 and peg.2915 and peg.3530 and peg.2913 and peg.2924 and peg.2923 and peg.2825 and peg.1918 and peg.1494 and peg.2384 and peg.1032 and peg.1468 and peg.2952 and peg.1636 and peg.1629 and peg.2919 and peg.1375 and peg.2901 and peg.1031 and peg.1551 and peg.1749 and peg.3412 and peg.2907 and peg.1829 and peg.1440 and peg.3194 and peg.2922 and peg.2889 and peg.3544 and peg.1821 and peg.1780 and peg.3063 and peg.2902 and peg.2926 and peg.1173 and peg.1362 and peg.3259 and peg.3261 and peg.2842 and peg.2918 and peg.2917 and peg.2075 and peg.2953 and peg.3360 and peg.2921 and peg.2890 and peg.1795 and peg.2911 and peg.2916 and peg.1747 and peg.2908 and peg.1421 and peg.1441 and peg.1482 and peg.1750 and peg.1194 and peg.2920 and peg.2927 and peg.1387 and peg.1360 and peg.1549 and peg.3267 and peg.3545 and peg.1783 and peg.2928 and peg.2903 and peg.1202 and peg.2899 and peg.1900 and peg.1466) or (peg.3422 and peg.2910 and peg.2909 and peg.2925 and peg.2915 and peg.3530 and peg.2912 and peg.2924 and peg.2923 and peg.2825 and peg.1918 and peg.1493 and peg.2385 and peg.1032 and peg.1468 and peg.2952 and peg.1635 and peg.1630 and peg.2919 and peg.1375 and peg.2901 and peg.1031 and peg.1551 and peg.1749 and peg.3412 and peg.2907 and peg.1829 and peg.1440 and peg.3194 and peg.2922 and peg.2889 and peg.3544 and peg.1821 and peg.1780 and peg.3063 and peg.2902 and peg.2926 and peg.1173 and peg.1362 and peg.3259 and peg.3261 and peg.2842 and peg.2918 and peg.2917 and peg.2075 and peg.2953 and peg.3360 and peg.2921 and peg.2890 and peg.1795 and peg.2911 and peg.2916 and peg.1747 and peg.2908 and peg.1421 and peg.1441 and peg.1482 and peg.1750 and peg.1194 and peg.2920 and peg.2927 and peg.1387 and peg.1360 and peg.1549 and peg.3267 and peg.3545 and peg.1783 and peg.2928 and peg.2903 and peg.1202 and peg.2899 and peg.1900 and peg.1466) or (peg.3422 and peg.2910 and peg.2909 and peg.2925 and peg.2915 and peg.3530 and peg.2913 and peg.2924 and peg.2923 and peg.2825 and peg.1918 and peg.1493 and peg.2385 and peg.1032 and peg.1468 and peg.2952 and peg.1635 and peg.1630 and peg.2919 and peg.1375 and peg.2901 and peg.1031 and peg.1551 and peg.1749 and peg.3412 and peg.2907 and peg.1829 and peg.1440 and peg.3194 and peg.2922 and peg.2889 and peg.3544 and peg.1821 and peg.1780 and peg.3063 and peg.2902 and peg.2926 and peg.1173 and peg.1362 and peg.3259 and peg.3261 and peg.2842 and peg.2918 and peg.2917 and peg.2075 and peg.2953 and peg.3360 and peg.2921 and peg.2890 and peg.1795 and peg.2911 and peg.2916 and peg.1747 and peg.2908 and peg.1421 and peg.1441 and peg.1482 and peg.1750 and peg.1194 and peg.2920 and peg.2927 and peg.1387 and peg.1360 and peg.1549 and peg.3267 and peg.3545 and peg.1783 and peg.2928 and peg.2903 and peg.1202 and peg.2899 and peg.1900 and peg.1466) or (peg.3422 and peg.2910 and peg.2909 and peg.2925 and peg.2915 and peg.3530 and peg.2912 and peg.2924 and peg.2923 and peg.2825 and peg.1918 and peg.1494 and peg.2385 and peg.1032 and peg.1468 and peg.2952 and peg.1635 and peg.1630 and peg.2919 and peg.1375 and peg.2901 and peg.1031 and peg.1551 and peg.1749 and peg.3412 and peg.2907 and peg.1829 and peg.1440 and peg.3194 and peg.2922 and peg.2889 and peg.3544 and peg.1821 and peg.1780 and peg.3063 and peg.2902 and peg.2926 and peg.1173 and peg.1362 and peg.3259 and peg.3261 and peg.2842 and peg.2918 and peg.2917 and peg.2075 and peg.2953 and peg.3360 and peg.2921 and peg.2890 and peg.1795 and peg.2911 and peg.2916 and peg.1747 and peg.2908 and peg.1421 and peg.1441 and peg.1482 and peg.1750 and peg.1194 and peg.2920 and peg.2927 and peg.1387 and peg.1360 and peg.1549 and peg.3267 and peg.3545 and peg.1783 and peg.2928 and peg.2903 and peg.1202 and peg.2899 and peg.1900 and peg.1466) or (peg.3422 and peg.2910 and peg.2909 and peg.2925 and peg.2915 and peg.3530 and peg.2913 and peg.2924 and peg.2923 and peg.2825 and peg.1918 and peg.1494 and peg.2385 and peg.1032 and peg.1468 and peg.2952 and peg.1635 and peg.1630 and peg.2919 and peg.1375 and peg.2901 and peg.1031 and peg.1551 and peg.1749 and peg.3412 and peg.2907 and peg.1829 and peg.1440 and peg.3194 and peg.2922 and peg.2889 and peg.3544 and peg.1821 and peg.1780 and peg.3063 and peg.2902 and peg.2926 and peg.1173 and peg.1362 and peg.3259 and peg.3261 and peg.2842 and peg.2918 and peg.2917 and peg.2075 and peg.2953 and peg.3360 and peg.2921 and peg.2890 and peg.1795 and peg.2911 and peg.2916 and peg.1747 and peg.2908 and peg.1421 and peg.1441 and peg.1482 and peg.1750 and peg.1194 and peg.2920 and peg.2927 and peg.1387 and peg.1360 and peg.1549 and peg.3267 and peg.3545 and peg.1783 and peg.2928 and peg.2903 and peg.1202 and peg.2899 and peg.1900 and peg.1466) or (peg.3422 and peg.2910 and peg.2909 and peg.2925 and peg.2915 and peg.3530 and peg.2912 and peg.2924 and peg.2923 and peg.2825 and peg.1918 and peg.1493 and peg.2384 and peg.1032 and peg.1468 and peg.2952 and peg.1635 and peg.1630 and peg.2919 and peg.1375 and peg.2901 and peg.1031 and peg.1551 and peg.1749 and peg.3412 and peg.2907 and peg.1829 and peg.1440 and peg.3194 and peg.2922 and peg.2889 and peg.3544 and peg.1821 and peg.1780 and peg.3063 and peg.2902 and peg.2926 and peg.1173 and peg.1362 and peg.3259 and peg.3261 and peg.2842 and peg.2918 and peg.2917 and peg.2075 and peg.2953 and peg.3360 and peg.2921 and peg.2890 and peg.1795 and peg.2911 and peg.2916 and peg.1747 and peg.2908 and peg.1421 and peg.1441 and peg.1482 and peg.1750 and peg.1194 and peg.2920 and peg.2927 and peg.1387 and peg.1360 and peg.1549 and peg.3267 and peg.3545 and peg.1783 and peg.2928 and peg.2903 and peg.1202 and peg.2899 and peg.1900 and peg.1466) or (peg.3422 and peg.2910 and peg.2909 and peg.2925 and peg.2915 and peg.3530 and peg.2913 and peg.2924 and peg.2923 and peg.2825 and peg.1918 and peg.1493 and peg.2384 and peg.1032 and peg.1468 and peg.2952 and peg.1635 and peg.1630 and peg.2919 and peg.1375 and peg.2901 and peg.1031 and peg.1551 and peg.1749 and peg.3412 and peg.2907 and peg.1829 and peg.1440 and peg.3194 and peg.2922 and peg.2889 and peg.3544 and peg.1821 and peg.1780 and peg.3063 and peg.2902 and peg.2926 and peg.1173 and peg.1362 and peg.3259 and peg.3261 and peg.2842 and peg.2918 and peg.2917 and peg.2075 and peg.2953 and peg.3360 and peg.2921 and peg.2890 and peg.1795 and peg.2911 and peg.2916 and peg.1747 and peg.2908 and peg.1421 and peg.1441 and peg.1482 and peg.1750 and peg.1194 and peg.2920 and peg.2927 and peg.1387 and peg.1360 and peg.1549 and peg.3267 and peg.3545 and peg.1783 and peg.2928 and peg.2903 and peg.1202 and peg.2899 and peg.1900 and peg.1466) or (peg.3422 and peg.2910 and peg.2909 and peg.2925 and peg.2915 and peg.3530 and peg.2912 and peg.2924 and peg.2923 and peg.2825 and peg.1918 and peg.1494 and peg.2384 and peg.1032 and peg.1468 and peg.2952 and peg.1635 and peg.1630 and peg.2919 and peg.1375 and peg.2901 and peg.1031 and peg.1551 and peg.1749 and peg.3412 and peg.2907 and peg.1829 and peg.1440 and peg.3194 and peg.2922 and peg.2889 and peg.3544 and peg.1821 and peg.1780 and peg.3063 and peg.2902 and peg.2926 and peg.1173 and peg.1362 and peg.3259 and peg.3261 and peg.2842 and peg.2918 and peg.2917 and peg.2075 and peg.2953 and peg.3360 and peg.2921 and peg.2890 and peg.1795 and peg.2911 and peg.2916 and peg.1747 and peg.2908 and peg.1421 and peg.1441 and peg.1482 and peg.1750 and peg.1194 and peg.2920 and peg.2927 and peg.1387 and peg.1360 and peg.1549 and peg.3267 and peg.3545 and peg.1783 and peg.2928 and peg.2903 and peg.1202 and peg.2899 and peg.1900 and peg.1466) or (peg.3422 and peg.2910 and peg.2909 and peg.2925 and peg.2915 and peg.3530 and peg.2913 and peg.2924 and peg.2923 and peg.2825 and peg.1918 and peg.1494 and peg.2384 and peg.1032 and peg.1468 and peg.2952 and peg.1635 and peg.1630 and peg.2919 and peg.1375 and peg.2901 and peg.1031 and peg.1551 and peg.1749 and peg.3412 and peg.2907 and peg.1829 and peg.1440 and peg.3194 and peg.2922 and peg.2889 and peg.3544 and peg.1821 and peg.1780 and peg.3063 and peg.2902 and peg.2926 and peg.1173 and peg.1362 and peg.3259 and peg.3261 and peg.2842 and peg.2918 and peg.2917 and peg.2075 and peg.2953 and peg.3360 and peg.2921 and peg.2890 and peg.1795 and peg.2911 and peg.2916 and peg.1747 and peg.2908 and peg.1421 and peg.1441 and peg.1482 and peg.1750 and peg.1194 and peg.2920 and peg.2927 and peg.1387 and peg.1360 and peg.1549 and peg.3267 and peg.3545 and peg.1783 and peg.2928 and peg.2903 and peg.1202 and peg.2899 and peg.1900 and peg.1466) or (peg.3422 and peg.2910 and peg.2909 and peg.2925 and peg.2915 and peg.3530 and peg.2912 and peg.2924 and peg.2923 and peg.2825 and peg.1918 and peg.1493 and peg.2385 and peg.1032 and peg.1468 and peg.2952 and peg.1636 and peg.1630 and peg.2919 and peg.1375 and peg.2901 and peg.1031 and peg.1551 and peg.1749 and peg.3412 and peg.2907 and peg.1829 and peg.1440 and peg.3194 and peg.2922 and peg.2889 and peg.3544 and peg.1821 and peg.1780 and peg.3063 and peg.2902 and peg.2926 and peg.1173 and peg.1362 and peg.3259 and peg.3261 and peg.2842 and peg.2918 and peg.2917 and peg.2075 and peg.2953 and peg.3360 and peg.2921 and peg.2890 and peg.1795 and peg.2911 and peg.2916 and peg.1747 and peg.2908 and peg.1421 and peg.1441 and peg.1482 and peg.1750 and peg.1194 and peg.2920 and peg.2927 and peg.1387 and peg.1360 and peg.1549 and peg.3267 and peg.3545 and peg.1783 and peg.2928 and peg.2903 and peg.1202 and peg.2899 and peg.1900 and peg.1466) or (peg.3422 and peg.2910 and peg.2909 and peg.2925 and peg.2915 and peg.3530 and peg.2913 and peg.2924 and peg.2923 and peg.2825 and peg.1918 and peg.1493 and peg.2385 and peg.1032 and peg.1468 and peg.2952 and peg.1636 and peg.1630 and peg.2919 and peg.1375 and peg.2901 and peg.1031 and peg.1551 and peg.1749 and peg.3412 and peg.2907 and peg.1829 and peg.1440 and peg.3194 and peg.2922 and peg.2889 and peg.3544 and peg.1821 and peg.1780 and peg.3063 and peg.2902 and peg.2926 and peg.1173 and peg.1362 and peg.3259 and peg.3261 and peg.2842 and peg.2918 and peg.2917 and peg.2075 and peg.2953 and peg.3360 and peg.2921 and peg.2890 and peg.1795 and peg.2911 and peg.2916 and peg.1747 and peg.2908 and peg.1421 and peg.1441 and peg.1482 and peg.1750 and peg.1194 and peg.2920 and peg.2927 and peg.1387 and peg.1360 and peg.1549 and peg.3267 and peg.3545 and peg.1783 and peg.2928 and peg.2903 and peg.1202 and peg.2899 and peg.1900 and peg.1466) or (peg.3422 and peg.2910 and peg.2909 and peg.2925 and peg.2915 and peg.3530 and peg.2912 and peg.2924 and peg.2923 and peg.2825 and peg.1918 and peg.1494 and peg.2385 and peg.1032 and peg.1468 and peg.2952 and peg.1636 and peg.1630 and peg.2919 and peg.1375 and peg.2901 and peg.1031 and peg.1551 and peg.1749 and peg.3412 and peg.2907 and peg.1829 and peg.1440 and peg.3194 and peg.2922 and peg.2889 and peg.3544 and peg.1821 and peg.1780 and peg.3063 and peg.2902 and peg.2926 and peg.1173 and peg.1362 and peg.3259 and peg.3261 and peg.2842 and peg.2918 and peg.2917 and peg.2075 and peg.2953 and peg.3360 and peg.2921 and peg.2890 and peg.1795 and peg.2911 and peg.2916 and peg.1747 and peg.2908 and peg.1421 and peg.1441 and peg.1482 and peg.1750 and peg.1194 and peg.2920 and peg.2927 and peg.1387 and peg.1360 and peg.1549 and peg.3267 and peg.3545 and peg.1783 and peg.2928 and peg.2903 and peg.1202 and peg.2899 and peg.1900 and peg.1466) or (peg.3422 and peg.2910 and peg.2909 and peg.2925 and peg.2915 and peg.3530 and peg.2913 and peg.2924 and peg.2923 and peg.2825 and peg.1918 and peg.1494 and peg.2385 and peg.1032 and peg.1468 and peg.2952 and peg.1636 and peg.1630 and peg.2919 and peg.1375 and peg.2901 and peg.1031 and peg.1551 and peg.1749 and peg.3412 and peg.2907 and peg.1829 and peg.1440 and peg.3194 and peg.2922 and peg.2889 and peg.3544 and peg.1821 and peg.1780 and peg.3063 and peg.2902 and peg.2926 and peg.1173 and peg.1362 and peg.3259 and peg.3261 and peg.2842 and peg.2918 and peg.2917 and peg.2075 and peg.2953 and peg.3360 and peg.2921 and peg.2890 and peg.1795 and peg.2911 and peg.2916 and peg.1747 and peg.2908 and peg.1421 and peg.1441 and peg.1482 and peg.1750 and peg.1194 and peg.2920 and peg.2927 and peg.1387 and peg.1360 and peg.1549 and peg.3267 and peg.3545 and peg.1783 and peg.2928 and peg.2903 and peg.1202 and peg.2899 and peg.1900 and peg.1466) or